Unconfirmed_Organism:_Acetitomaculum_ruminis_DSM_5522_SEED_model (opencobra/COBRA.papers): Citrate cycle (TCA cycle)
Organism: Acetitomaculum ruminis DSM 5522
4 reactions and 4 genes.
The model file names no subsystems; reactions are grouped by the subsystem or pathway that their identifiers have in BiGG, VMH, KEGG or MetaCyc, so a group may be only a fragment of its pathway.

- L-Malate ⇌ H2O + Fumarate in the cytosol_0. S malate hydro lyase fumarate forming (EC 4.2.1.2), encoded by BM153_RS09885 or BM153_RS09880.
- NADP + Isocitrate ⇌ NADPH + H+ + Oxalosuccinate in the cytosol_0. Isocitrate:NADP+ oxidoreductase (decarboxylating) (EC 1.1.1.42), encoded by BM153_RS00990.
- H+ + Oxalosuccinate → CO2 + 2-Oxoglutarate in the cytosol_0. oxalosuccinate carboxy lyase 2 oxoglutarate forming (EC 1.1.1.42, 4.1.1.-), encoded by BM153_RS00990.
- H2O + Acetyl-CoA + Oxaloacetate → CoA + H+ + Citrate in the cytosol_0. acetyl CoA oxaloacetate C acetyltransferase thioester hydrolysing (EC 2.3.3.1, 2.3.3.16, 2.3.3.3), encoded by BM153_RS00690.